AGORA2 Prevotella histicola JCM 15637 DNF00424: genome-scale metabolic model of Prevotella histicola JCM 15637 DNF00424 (version 2.01)
AGORA2 reconstructs the metabolism of human-associated microbes: drafts from KBase/ModelSEED refined with the DEMETER pipeline (Heinken et al. 2023, PMID 36658342).

The model has 897 reactions, 900 metabolites and 375 genes. Metabolites by compartment: cytoplasm 740, extracellular 80, periplasm 80.
Reactions are grouped by the subsystem they have in other AGORA2 strains.

Subsystems (reactions, genes):
- Transport, periplasmatic: 161, 0
- Fatty acid synthesis: 92, 6
- Exchange/demand reaction: 88, 98
- Glycerophospholipid metabolism: 80, 8
- Nucleotide interconversion: 49, 23
- Lipopolysaccharide biosynthesis: 30, 10
- Cell wall biosynthesis: 27, 10
- Valine, leucine, and isoleucine metabolism: 21, 9
- Glycolysis/gluconeogenesis: 19, 15
- Folate metabolism: 18, 14
- Peptide metabolism: 18, 4
- Ubiquinone and other terpenoid-quinone biosynthesis: 17, 4
- Citric acid cycle: 16, 8
- Methionine and cysteine metabolism: 16, 12
- NAD metabolism: 16, 13
- Glycine, serine, alanine, and threonine metabolism: 13, 14
- Vitamin B6 metabolism: 11, 8
- Vitamin B2 metabolism: 11, 11
- Phenylalanine metabolism: 11, 10
- Terpenoid backbone biosynthesis: 10, 5
- Purine catabolism: 9, 9
- Pyruvate metabolism: 9, 7
- CoA synthesis: 9, 6
- Purine synthesis: 9, 9
- Pyrimidine catabolism: 9, 7
- Pentose phosphate pathway: 9, 7
- Pyrimidine synthesis: 8, 11
- Fructose and mannose metabolism: 8, 9
- Arginine and proline metabolism: 7, 6
- Aminosugar metabolism: 7, 8
- Vitamin B12 metabolism: 6, 1
- Alanine and aspartate metabolism: 6, 6
- Respiration: 6, 1
- Galactose metabolism: 5, 2
- Thiamine metabolism: 5, 4
- Lysine metabolism: 4, 3
- Nucleotide salvage pathway: 4, 3
- Cholesterol metabolism: 4, 3
- Glutamate metabolism: 4, 6
- Histidine metabolism: 4, 4
- Fatty acid oxidation: 3, 3
- Glutathione metabolism: 3, 5
- Tryptophan metabolism: 3, 2
- Starch and sucrose metabolism: 3, 3
- Plant polysaccharide degradation: 3, 1
- Tyrosine metabolism: 3, 4
- Propanoate metabolism: 2, 3
- Butanoate metabolism: 2, 2
- Nucleotide sugar metabolism: 2, 2
- Oxidative phosphorylation: 2, 0
- Others: 2, 2
- Pentose and glucuronate interconversions: 1, 1
- Biotin metabolism: 1, 1
- Beta-alanine metabolism: 1, 1
- Urea cycle: 1, 0
- tRNA Charging: 1, 1
- Miscellaneous: 1, 1
- Squalene and cholesterol synthesis: 1, 0
- Inositol phosphate metabolism: 1, 1
- Glyoxylate and dicarboxylate metabolism: 1, 2
- Heme synthesis: 1, 1
- ROS detoxification: 1, 2
- Sulfur metabolism: 1, 1
- Reactions with no subsystem: 1, 0